Pathway: Carbon fixation in photosynthetic organisms - Staphylococcus aureus subsp. aureus SA40 (CA-MRSA)
KEGG pathway saus00710
Organism: Staphylococcus aureus subsp. aureus SA40 (CA-MRSA) (Prokaryotes > Bacteria > Bacilli > Staphylococcus)
Projected from a reference pathway through KEGG orthologs, so not all of it need apply to this organism.
Class: Metabolism > Energy metabolism

Reductive pentose phosphate cycle (Calvin cycle) (module M00165, partly present)
(1) CO2 + D-Ribulose 1,5-bisphosphate => 3-Phospho-D-glycerate. Reaction R00024. No gene is listed for this step.
(2) 3-Phospho-D-glycerate => 3-Phospho-D-glyceroyl phosphate. ATP + 3-Phospho-D-glycerate <=> ADP + 3-Phospho-D-glyceroyl phosphate (R01512, EC 2.7.2.3). Catalysed by phosphoglycerate kinase: pgk (SA40_0713).
(3) 3-Phospho-D-glyceroyl phosphate => D-Glyceraldehyde 3-phosphate. D-Glyceraldehyde 3-phosphate + Orthophosphate + NAD+ <=> 3-Phospho-D-glyceroyl phosphate + NADH + H+ (R01061, EC 1.2.1.12, 1.2.1.59). Catalysed by glyceraldehyde 3-phosphate dehydrogenase (phosphorylating): gap1 (SA40_0712); glyceraldehyde-3-phosphate dehydrogenase (NAD(P)+) (phosphorylating): gap2 (SA40_1548). Alternatively: D-Glyceraldehyde 3-phosphate + Orthophosphate + NADP+ <=> 3-Phospho-D-glyceroyl phosphate + NADPH + H+ (R01063, EC 1.2.1.59). Catalysed by glyceraldehyde-3-phosphate dehydrogenase (NAD(P)+) (phosphorylating): gap2.
(4) D-Glyceraldehyde 3-phosphate <=> Glycerone phosphate (R01015, EC 5.3.1.1). Catalysed by triosephosphate isomerase (TIM): tpiA (SA40_0714).
(5) D-Glyceraldehyde 3-phosphate + Glycerone phosphate => D-Fructose 1,6-bisphosphate. D-Fructose 1,6-bisphosphate <=> Glycerone phosphate + D-Glyceraldehyde 3-phosphate (R01068, EC 4.1.2.13). Catalysed by fructose-bisphosphate aldolase, class I: fda (SA40_2360); fructose-bisphosphate aldolase, class II: SA40_1884.
(6) D-Fructose 1,6-bisphosphate => D-Fructose 6-phosphate. D-Fructose 1,6-bisphosphate + H2O <=> D-Fructose 6-phosphate + Orthophosphate (R00762, EC 3.1.3.11). Catalysed by fructose-1,6-bisphosphatase III: fbp (SA40_2268).
(7) D-Fructose 6-phosphate + D-Glyceraldehyde 3-phosphate <=> D-Erythrose 4-phosphate + D-Xylulose 5-phosphate (R01067, EC 2.2.1.1). Catalysed by transketolase: SA40_1221.
(8) D-Erythrose 4-phosphate + Glycerone phosphate => Sedoheptulose 1,7-bisphosphate. Sedoheptulose 1,7-bisphosphate <=> Glycerone phosphate + D-Erythrose 4-phosphate (R01829, EC 4.1.2.13). Catalysed by fructose-bisphosphate aldolase, class I: fda; fructose-bisphosphate aldolase, class II: SA40_1884.
(9) From the product of step 7: D-Erythrose 4-phosphate + D-Fructose 6-phosphate => Sedoheptulose 7-phosphate + D-Glyceraldehyde 3-phosphate. Sedoheptulose 7-phosphate + D-Glyceraldehyde 3-phosphate <=> D-Erythrose 4-phosphate + D-Fructose 6-phosphate (R08575, EC 2.2.1.2). Catalysed by transaldolase: SA40_1641.
(10) From the product of step 8: Sedoheptulose 1,7-bisphosphate => Sedoheptulose 7-phosphate. Reaction R01845. No gene is listed for this step.
(11) Sedoheptulose 7-phosphate + D-Glyceraldehyde 3-phosphate <=> D-Ribose 5-phosphate + D-Xylulose 5-phosphate (R01641, EC 2.2.1.1). Catalysed by transketolase: SA40_1221.
(12) D-Ribose 5-phosphate <=> D-Ribulose 5-phosphate (R01056, EC 5.3.1.6). Catalysed by ribose 5-phosphate isomerase A: SA40_2082.
(13) From the product of step 11: D-Xylulose 5-phosphate => D-Ribulose 5-phosphate. D-Ribulose 5-phosphate <=> D-Xylulose 5-phosphate (R01529, EC 5.1.3.1). Catalysed by ribulose-phosphate 3-epimerase: SA40_1095.
(14) D-Ribulose 5-phosphate => D-Ribulose 1,5-bisphosphate. Reaction R01523. No gene is listed for this step.

Further reactions
Oxaloacetate => Phosphoenolpyruvate. ATP + Oxaloacetate <=> ADP + Phosphoenolpyruvate + CO2 (R00341, EC 4.1.1.49). Catalysed by phosphoenolpyruvate carboxykinase (ATP): pckA (SA40_1648).
